AGORA2 Staphylococcus aureus subsp aureus D139: Naphthalene degradation
Organism: Staphylococcus aureus subsp aureus D139
3 reactions and 1 gene.

1. salicylate,NADH:oxygen oxidoreductase (HSNOOX), EC 1.14.13.1
   4-Hydroxymethylsalicylate + 2 H+ + NADH + O2 => 4-Hydroxymethylcatechol + CO2 + H2O + NAD+  (cytosol)
   Genes: SATG_RS15390

2. salicylate,NADH:oxygen oxidoreductase (MCREAOOX), EC 1.14.13.1
   2 H+ + m-Cresotic acid + NADH + O2 => 4-Methylcatechol + CO2 + H2O + NAD+  (cytosol)
   Genes: SATG_RS15390

3. salicylate,NADH:oxygen oxidoreductase (SNOOX), EC 1.14.13.1
   3-Methylsalicylate + 2 H+ + NADH + O2 => 3-Methylcatechol + CO2 + H2O + NAD+  (cytosol)
   Genes: SATG_RS15390